# Histidine metabolism - Klebsiella pneumoniae subsp. pneumoniae KPNIH29
KEGG pathway kpv00340
Organism: Klebsiella pneumoniae subsp. pneumoniae KPNIH29 (Prokaryotes > Bacteria > Enterobacteria > Klebsiella)
Genes are placed on KEGG's reference pathway by orthology. The organism may not use every step.
Only part of this genome's gene assignments is listed here.
Class: Metabolism > Amino acid metabolism

## Histidine biosynthesis, PRPP => histidine (module M00026, complete in this genome)
1) 5-Phospho-alpha-D-ribose 1-diphosphate <=> 1-(5-Phospho-D-ribosyl)-ATP. 1-(5-Phospho-D-ribosyl)-ATP + Diphosphate <=> ATP + 5-Phospho-alpha-D-ribose 1-diphosphate (R01071, EC 2.4.2.17). Catalysed by ATP phosphoribosyltransferase: hisG (KPNIH29_17635).
2) 1-(5-Phospho-D-ribosyl)-ATP => Phosphoribosyl-AMP. 1-(5-Phospho-D-ribosyl)-ATP + H2O <=> Phosphoribosyl-AMP + Diphosphate (R04035, EC 3.6.1.31). Catalysed by phosphoribosyl-AMP cyclohydrolase / phosphoribosyl-ATP pyrophosphohydrolase: KPNIH29_17670.
3) Phosphoribosyl-AMP => 5-(5-Phospho-D-ribosylaminoformimino)-1-(5-phosphoribosyl)-imidazole-4-carboxamide. Phosphoribosyl-AMP + H2O <=> 5-(5-Phospho-D-ribosylaminoformimino)-1-(5-phosphoribosyl)-imidazole-4-carboxamide (R04037, EC 3.5.4.19). Catalysed by phosphoribosyl-AMP cyclohydrolase / phosphoribosyl-ATP pyrophosphohydrolase: KPNIH29_17670.
4) 5-(5-Phospho-D-ribosylaminoformimino)-1-(5-phosphoribosyl)-imidazole-4-carboxamide <=> N-(5'-Phospho-D-1'-ribulosylformimino)-5-amino-1-(5''-phospho-D-ribosyl)-4-imidazolecarboxamide (R04640, EC 5.3.1.16). Catalysed by phosphoribosylformimino-5-aminoimidazole carboxamide ribotide isomerase: KPNIH29_17660.
5) N-(5'-Phospho-D-1'-ribulosylformimino)-5-amino-1-(5''-phospho-D-ribosyl)-4-imidazolecarboxamide => D-erythro-1-(Imidazol-4-yl)glycerol 3-phosphate. N-(5'-Phospho-D-1'-ribulosylformimino)-5-amino-1-(5''-phospho-D-ribosyl)-4-imidazolecarboxamide + L-Glutamine <=> D-erythro-1-(Imidazol-4-yl)glycerol 3-phosphate + 1-(5'-Phosphoribosyl)-5-amino-4-imidazolecarboxamide + L-Glutamate (R04558, EC 4.3.2.10). Catalysed by imidazole glycerol-phosphate synthase subunit HisF: KPNIH29_17665; imidazole glycerol-phosphate synthase subunit HisH: hisH (KPNIH29_17655).
6) D-erythro-1-(Imidazol-4-yl)glycerol 3-phosphate => 3-(Imidazol-4-yl)-2-oxopropyl phosphate. D-erythro-1-(Imidazol-4-yl)glycerol 3-phosphate <=> 3-(Imidazol-4-yl)-2-oxopropyl phosphate + H2O (R03457, EC 4.2.1.19). Catalysed by imidazoleglycerol-phosphate dehydratase / histidinol-phosphatase: KPNIH29_17650.
7) 3-(Imidazol-4-yl)-2-oxopropyl phosphate <=> L-Histidinol phosphate. L-Histidinol phosphate + 2-Oxoglutarate <=> 3-(Imidazol-4-yl)-2-oxopropyl phosphate + L-Glutamate (R03243, EC 2.6.1.9). Catalysed by histidinol-phosphate aminotransferase: KPNIH29_17645.
8) L-Histidinol phosphate => L-Histidinol. L-Histidinol phosphate + H2O <=> L-Histidinol + Orthophosphate (R03013, EC 3.1.3.15). Catalysed by imidazoleglycerol-phosphate dehydratase / histidinol-phosphatase: KPNIH29_17650.
9) L-Histidinol => L-Histidinal. L-Histidinol + NAD+ <=> L-Histidinal + NADH + H+ (R03012, EC 1.1.1.23). Catalysed by histidinol dehydrogenase: hisD (KPNIH29_17640).
10) L-Histidinal => L-Histidine. L-Histidinal + H2O + NAD+ <=> L-Histidine + NADH + H+ (R01163, EC 1.1.1.23). Catalysed by histidinol dehydrogenase: hisD.

## Histidine degradation, histidine => N-formiminoglutamate => glutamate (module M00045, complete in this genome)
1) L-Histidine => Urocanate. L-Histidine <=> Urocanate + Ammonia (R01168, EC 4.3.1.3). Catalysed by histidine ammonia-lyase: KPNIH29_08345.
2) Urocanate => 4-Imidazolone-5-propanoate. 4-Imidazolone-5-propanoate <=> Urocanate + H2O (R02914, EC 4.2.1.49). Catalysed by urocanate hydratase: KPNIH29_08340.
3) 4-Imidazolone-5-propanoate => N-Formimino-L-glutamate. 4-Imidazolone-5-propanoate + H2O <=> N-Formimino-L-glutamate (R02288, EC 3.5.2.7). Catalysed by imidazolonepropionase: KPNIH29_08325, KPNIH29_26790.
4) N-Formimino-L-glutamate => N-Formyl-L-glutamate. Reaction R02286.
5) N-Formyl-L-glutamate => L-Glutamate. N-Formyl-L-glutamate + H2O <=> Formate + L-Glutamate (R00525, EC 3.5.1.68). Catalysed by N-formylglutamate deformylase: KPNIH29_26785.
* Alternative to steps 4-5: N-Formimino-L-glutamate => L-Glutamate. N-Formimino-L-glutamate + H2O <=> L-Glutamate + Formamide (R02285, EC 3.5.3.8). Catalysed by formiminoglutamase: KPNIH29_08330.

## Further reactions
* L-Glutamate + L-Cysteine => gamma-L-Glutamyl-L-cysteine. ATP + L-Glutamate + L-Cysteine <=> ADP + Orthophosphate + gamma-L-Glutamyl-L-cysteine (R00894, EC 6.3.2.2). Catalysed by glutamate---cysteine ligase: KPNIH29_20555.

## Modules complete in this genome
* Histidine biosynthesis, PRPP => histidine (M00026)
* Histidine degradation, histidine => N-formiminoglutamate => glutamate (M00045)
